One subsystem of iCN718 strain model 470.3355, a genome-scale metabolic model of Acinetobacter baumannii strain 470.3355: 5 reactions and 4 genes.

1. OGDE1
   2 Oxoadipate + Lipoamide C8H15NOS2 => S-Glutaryldihydrolipoamide + CO2  (cytosol)
   Genes: ABAYE0780

2. Glutaryl CoAdihydrolipoamide S succinyltransferase, EC 2.3.1.61
   S-Glutaryldihydrolipoamide + CoA <=> Dihydrolipoamide C8H17NOS2 + Glutaryl-CoA mitochondria  (cytosol)
   Genes: ABAYE0781

3. GCDH
   Glutaryl-CoA mitochondria <=> Crotonoyl-CoA + CO2  (cytosol)
   Genes: ABAYE3097

4. ABSD
   L-Lysine + NADPH + O2 <=> NADP+ + Nhlys  (cytosol)
   Genes: ABAYE1094

5. ALDH_1
   H2O + (S)-Methylmalonate semialdehyde + NAD+ <=> 2 H+ + Methylmalonate + NADH  (cytosol)

Subsystem: Lysine degradation